# De Novo Triacylglycerol Biosynthesis TG(20:4(8Z,11Z,14Z,17Z)/20:5(5Z,8Z,11Z,14Z,17Z)/22:5(4Z,7Z,10Z,13Z,16Z)) (SMP0092155, PW093176)

Organism: Rattus norvegicus
Category: Metabolic

## Summary
A triglyceride (TG, triacylglycerol, TAG, or triacylglyceride) is an ester derived from glycerol and three fatty acids. Triglycerides are the main constituents of body fat in humans and other animals, as well as vegetable fat. They are also present in the blood to enable the bidirectional transference of adipose fat and blood glucose from the liver, and are a major component of human skin oils (Wikipedia). De novo biosynthesis of triglycerides is also known as the phosphatidic acid pathway, and it is mainly associated with the liver and adipose tissue. All membrane-localized enzymes are coloured dark green in the image. First, dihydroxyacetone phosphate (or glycerone phosphate) from glycolysis is used by the cytosolic enzyme glycerol-3-phosphate dehydrogenase [NAD(+)] to synthesize sn-glycerol 3-phosphate. Second, the mitochondrial outer membrane enzyme glycerol-3-phosphate acyltransferase esterifies an acyl-group to the sn-1 position of sn-glycerol 3-phosphate to form 1-acyl-sn-glycerol 3-phosphate (lysophosphatidic acid or LPA). The next three steps are localized to the endoplasmic reticulum membrane. The enzyme 1-acyl-sn-glycerol-3-phosphate acyltransferase converts LPA into phosphatidic acid (1,2-diacyl-sn-glycerol 3-phosphate) by esterifying an acyl-group to the sn-2 position of the glycerol backbone. Next, magnesium-dependent phosphatidate phosphatase catalyzes the conversion of phosphatidic acid into diacylglycerol. Last, the enzyme diacylglycerol O-acyltransferase synthesizes triacylglycerol from diacylglycerol and a fatty acyl-CoA.

## Reactions
1. NADH + Dihydroxyacetone phosphate + Hydrogen Ion => NAD + Glycerol 3-phosphate; enzyme: Glycerol-3-phosphate dehydrogenase [NAD(+)], cytoplasmic (Gpd1l)
2. Eicosatetraenoyl-CoA + Glycerol 3-phosphate => Coenzyme A + LPA(20:4(8Z,11Z,14Z,17Z)/0:0); enzyme: Glycerol-3-phosphate acyltransferase 2, mitochondrial (Gpat2)
3. Transport: LPA(20:4(8Z,11Z,14Z,17Z)/0:0) [Mitochondrial Outer Membrane] => LPA(20:4(8Z,11Z,14Z,17Z)/0:0) [Endoplasmic Reticulum Membrane]
4. Eicosapentaenoyl-CoA + LPA(20:4(8Z,11Z,14Z,17Z)/0:0) => Coenzyme A + PA(20:4(8Z,11Z,14Z,17Z)/20:5(5Z,8Z,11Z,14Z,17Z)); enzyme: 1-acylglycerol-3-phosphate O-acyltransferase 1
5. Water + PA(20:4(8Z,11Z,14Z,17Z)/20:5(5Z,8Z,11Z,14Z,17Z)) => DG(20:4(8Z,11Z,14Z,17Z)/20:5(5Z,8Z,11Z,14Z,17Z)/0:0) + Phosphate; enzyme: Lipin 2
6. Osbondoyl-CoA + DG(20:4(8Z,11Z,14Z,17Z)/20:5(5Z,8Z,11Z,14Z,17Z)/0:0) => Coenzyme A + TG(20:4(8Z,11Z,14Z,17Z)/20:5(5Z,8Z,11Z,14Z,17Z)/22:5(4Z,7Z,10Z,13Z,16Z)); enzyme: Diacylglycerol O-acyltransferase (Dgat1)

## Linked pathways
Glycolysis via Dihydroxyacetone phosphate

## Proteins
Glycerol-3-phosphate dehydrogenase [NAD(+)] (Gpd1l, D3ZAP9); Glycerol-3-phosphate acyltransferase 2, mitochondrial (Gpat2, D3ZI76); 1-acylglycerol-3-phosphate O-acyltransferase 1; Lipin 2; Diacylglycerol O-acyltransferase 1 (Dgat1, Q9ERM3)

## Metabolites
Coenzyme A; DG(20:4(8Z,11Z,14Z,17Z)/20:5(5Z,8Z,11Z,14Z,17Z)/0:0); Dihydroxyacetone phosphate; Eicosapentaenoyl-CoA; Eicosatetraenoyl-CoA; Glycerol 3-phosphate; Hydrogen Ion; LPA(20:4(8Z,11Z,14Z,17Z)/0:0); NAD; NADH; Osbondoyl-CoA; PA(20:4(8Z,11Z,14Z,17Z)/20:5(5Z,8Z,11Z,14Z,17Z)); Phosphate; TG(20:4(8Z,11Z,14Z,17Z)/20:5(5Z,8Z,11Z,14Z,17Z)/22:5(4Z,7Z,10Z,13Z,16Z)); Water